Aromatic Compound degradation in Butyrivibrio fibrisolvens DSM 3071
Subsystem of EMBL GEMs Butyrivibrio fibrisolvens DSM 3071, a genome-scale metabolic model of Butyrivibrio fibrisolvens DSM 3071. It holds 3 reactions.
The model file names no subsystems; reactions are grouped by the subsystem or pathway that their identifiers have in BiGG, VMH, KEGG or MetaCyc, so a group may be only a fragment of its pathway.

reaction | equation | compartment | EC | gene rule | PMID
Benzoate CoA ligase | ATP + Coenzyme A + 4 H+ + Benzoate -> AMP + Diphosphate + Benzoyl-CoA | cytosol | 6.2.1.25 | - | -
Benzoylsuccinyl-CoA thiolase | Coenzyme A + 4 H+ + O-Succinylbenzoyl-CoA <-> Succinyl-CoA + Benzoyl-CoA | cytosol | - | - | -
P-cresol methylhydroxylase / 4-hydroxybenzyl alcohol dehydrogenase(membrane bound, enzyme) | Menaquinone 8 [cytosol] + 4-Hydroxy-benzyl alcohol [periplasm] -> Menaquinol 8 [cytosol] + 4-Hydroxybenzaldehyde [periplasm] | several | - | - | -